One subsystem of AGORA2 Escherichia coli Jurua 18 11, a genome-scale metabolic model of Escherichia coli Jurua 18 11, version 2.01: 18 reactions and 28 genes.

1. 5-Hydroxy-L-Tryptophan Decarboxy-Lyase, EC 4.1.1.28
   5-hydroxy-L-tryptophan + H+ => CO2 + Serotonin  (cytosol)
   Genes: WP_001005579.1 or ECJURUA1811_RS22265

2. 5-Hydroxykynurenamine Decarboxy-Lyase, EC 4.1.1.28
   5-hydroxykynurenine + H+ => 5-Hydroxykynurenamine + CO2  (cytosol)
   Genes: ECJURUA1811_RS22265 or WP_001005579.1

3. Acetyl Coenzyme A C-Acetyltransferase, EC 2.3.1.9
   2 Acetyl-CoA <=> Acetoacetyl-CoA + CoA  (cytosol)
   Genes: (ECJURUA1811_RS12875 or ECJURUA1811_RS12305 or WP_000438729.1 or WP_000531954.1 or ECJURUA1811_RS21640) or (ECJURUA1811_RS15535 or WP_000656029.1 or ECJURUA1811_RS21640 or WP_000786527.1 or ECJURUA1811_RS12875 or ECJURUA1811_RS12305)

4. anthranilate synthase, EC 4.1.3.27
   chorismate + L-glutamine => anthranilate + L-glutamate + H+ + Pyruvate  (cytosol)
   Genes: 1115999.3.1436_2_5.peg or 1115999.3.1437_1.peg

5. anthranilate phosphoribosyltransferase, EC 2.4.2.18
   anthranilate + 5-Phospho-alpha-D-ribose 1-diphosphate => Diphosphate + N-(5-Phospho-D-ribosyl)anthranilate  (cytosol)
   Genes: 1115999.3.1436_2_5.peg

6. phosphoribosylanthranilate isomerase, EC 5.3.1.24
   N-(5-Phospho-D-ribosyl)anthranilate <=> 1-(2-Carboxyphenylamino)-1-deoxy-D-ribulose 5-phosphate  (cytosol)
   Genes: 1115999.3.1435_9_6.peg

7. indole-3-glycerol-phosphate synthase, EC 4.1.1.48
   1-(2-Carboxyphenylamino)-1-deoxy-D-ribulose 5-phosphate + H+ => C-(3-Indolyl)-glycerol 3-phosphate + CO2 + H2O  (cytosol)
   Genes: 1115999.3.1435_9_6.peg

8. tryptophan synthase (indoleglycerol phosphate), EC 4.2.1.20
   C-(3-Indolyl)-glycerol 3-phosphate + L-serine => Glyceraldehyde 3-phosphate + H2O + L-tryptophan  (cytosol)
   Genes: 1115999.3.1433_10.peg or 1115999.3.1434_11.peg

9. (1S,2R)-1-C-(indol-3-yl)glycerol 3-phosphate, EC 4.2.1.20
   C-(3-Indolyl)-glycerol 3-phosphate <=> Glyceraldehyde 3-phosphate + Indole  (cytosol)
   Genes: (ECJURUA1811_RS07190 and ECJURUA1811_RS07185) or ECJURUA1811_RS02320

10. tryptophan synthase (indole), EC 4.2.1.122, 4.2.1.20
   Indole + L-serine => H2O + L-tryptophan  (cytosol)
   Genes: (ECJURUA1811_RS07190 and ECJURUA1811_RS07185) or ECJURUA1811_RS02320

11. L-Tryptophan Decarboxy-Lyase, EC 4.1.1.28
   H+ + L-tryptophan => CO2 + Tryptamine  (cytosol)
   Genes: WP_001005579.1 or ECJURUA1811_RS22265

12. Tryptophan 2-monooxygenase, EC 1.13.12.3
   O2 + L-tryptophan => CO2 + H2O + Indole-3-acetamide  (cytosol)

13. Tryptophanase (L-tryptophan) irreversible
   H2O + L-tryptophan => Indole + Ammonium + Pyruvate  (cytosol)

14. anthranilate synthase 2, EC 4.1.3.27
   chorismate + Ammonium => anthranilate + H2O + H+ + Pyruvate  (cytosol)
   Genes: (ECJURUA1811_RS07200 and ECJURUA1811_RS07205) or (WP_000052203.1 or ECJURUA1811_RS02150)

15. 5-(2-Formylethyl)-4,6-dihydroxypicolinate: NADP+ Oxidoreductase
   5-(beta-Formylethyl)-4,6-dihydroxypicolinate + H2O + NADP+ <=> 5-(beta-Carboxyethyl)-4,6-dihydroxypicolinate + 2 H+ + NADPH  (cytosol)
   Genes: WP_000799956.1 or WP_001363239.1 or ECJURUA1811_RS18660

16. 5-(2-Formylethyl)-4,6-dihydroxypicolinate: NAD+ Oxidoreductase
   5-(beta-Formylethyl)-4,6-dihydroxypicolinate + H2O + NAD+ <=> 5-(beta-Carboxyethyl)-4,6-dihydroxypicolinate + 2 H+ + NADH  (cytosol)
   Genes: ECJURUA1811_RS18660 or WP_000799956.1 or WP_001363239.1

17. Catalase, EC 1.11.1.6
   2 3-hydroxyanthranilate + 4 O2 => Cinnavalininate + 2 Hydrogen peroxide + 4 H+ + 2 superoxide  (cytosol)
   Genes: ECJURUA1811_RS09410 or ECJURUA1811_RS22195

18. Picolinic Acid Decarboxylase, EC 4.1.1.45
   cis,cis-2-amino-3-(3-oxoprop-1-enyl)but-2-enedioate + H+ => 2-aminomuconate 6-semialdehyde(1-) + CO2  (cytosol)
   Genes: WP_001265681.1

Subsystem: Tryptophan metabolism